One subsystem of AGORA2 Staphylococcus aureus M0562, a genome-scale metabolic model of Staphylococcus aureus M0562, version 2.01: 3 reactions and 1 gene.

reaction | equation | compartment | EC | gene rule | PMID
salicylate,NADH:oxygen oxidoreductase | 4-Hydroxymethylsalicylate + 2 H+ + NADH + O2 -> 4-Hydroxymethylcatechol + CO2 + H2O + NAD+ | cytosol | 1.14.13.1 | UII_RS15195 | -
salicylate,NADH:oxygen oxidoreductase | 2 H+ + m-Cresotic acid + NADH + O2 -> 4-Methylcatechol + CO2 + H2O + NAD+ | cytosol | 1.14.13.1 | UII_RS15195 | -
salicylate,NADH:oxygen oxidoreductase | 3-Methylsalicylate + 2 H+ + NADH + O2 -> 3-Methylcatechol + CO2 + H2O + NAD+ | cytosol | 1.14.13.1 | UII_RS15195 | -

Subsystem: Naphthalene degradation